KBase model GCF_000328705.1: Terpenoid backbone biosynthesis
Organism: Saccharothrix espanaensis DSM 44229
13 reactions and 12 genes.
The model file names no subsystems; reactions are grouped by the subsystem or pathway that their identifiers have in BiGG, VMH, KEGG or MetaCyc, so a group may be only a fragment of its pathway.

- NADPH + H+ + 1-Hydroxy-2-methyl-2-butenyl 4-diphosphate -> H2O + NADP + DMAPP in the cytosol. dimethyallyl diphosphate:NADP+ oxidoreductase (EC 1.17.1.2), encoded by BN6_RS04015 and BN6_RS29260 and BN6_RS41990.
- Isopentenyldiphosphate <-> DMAPP in the cytosol. Isopentenyl-diphosphate delta3-delta2-isomerase (EC 5.3.3.2), encoded by BN6_RS30755.
- Isopentenyldiphosphate + DMAPP -> PPi + H+ + Geranyldiphosphate in the cytosol. Dimethylallyl-diphosphate:isopentenyl-diphosphate (EC 2.5.1.1), encoded by BN6_RS08120 and BN6_RS24595 and BN6_RS38805.
- Isopentenyldiphosphate + Geranyldiphosphate -> PPi + H+ + Farnesyldiphosphate in the cytosol. Geranyl-diphosphate:isopentenyl-diphosphate geranyltrans-transferase (EC 2.5.1.10), encoded by BN6_RS04735 or (BN6_RS08120 and BN6_RS24595 and BN6_RS38805).
- Isopentenyldiphosphate + Farnesyldiphosphate -> PPi + H+ + Geranylgeranyl diphosphate in the cytosol. trans,trans-Farnesyl-diphosphate:isopentenyl-diphosphate farnesyltranstransferase (EC 2.5.1.29), encoded by BN6_RS38805 or BN6_RS04735 or (BN6_RS08120 and BN6_RS24595).
- 8 Isopentenyldiphosphate + Farnesyldiphosphate -> 8 PPi + 8 H+ + Bactoprenyl diphosphate in the cytosol. Undecaprenyl diphosphate synthase (EC 2.5.1.31), no gene assigned.
- NADP + 2-C-methyl-D-erythritol4-phosphate <-> NADPH + H+ + 1-deoxy-D-xylulose5-phosphate in the cytosol. 1-Deoxy-D-xylulose-5-phosphate isomeroreductase (EC 1.1.1.267), encoded by BN6_RS34080.
- NADH + H+ + 1-Hydroxy-2-methyl-2-butenyl 4-diphosphate -> H2O + NAD + DMAPP in the cytosol. 1-hydroxy-2-methyl-2-(E)-butenyl 4-diphosphate reductase (dmpp) (EC 1.17.1.2), encoded by BN6_RS04015 and BN6_RS29260 and BN6_RS41990.
- NADH + H+ + 1-Hydroxy-2-methyl-2-butenyl 4-diphosphate -> H2O + NAD + Isopentenyldiphosphate in the cytosol. isopentenyl-diphosphate:NAD+ oxidoreductase (EC 1.17.1.2), encoded by BN6_RS04015 and BN6_RS29260 and BN6_RS41990.
- CTP + 2-C-methyl-D-erythritol4-phosphate <-> PPi + 4--cytidine5-diphospho-2-C-methyl-D-erythritol in the cytosol. CTP: 2-C-Methyl-D-erythritol 4-phosphate cytidylyltransferase (EC 2.7.7.60), encoded by BN6_RS01990.
- ATP + 4--cytidine5-diphospho-2-C-methyl-D-erythritol <-> ADP + H+ + 2-phospho-4--cytidine5-diphospho-2-C-methyl-D-erythritol in the cytosol. ATP:4-(Cytidine 5'-diphospho)-2-C-methyl-D-erythritol 2-phosphotransferase (EC 2.7.1.148), encoded by BN6_RS03465.
- 2-phospho-4--cytidine5-diphospho-2-C-methyl-D-erythritol <-> CMP + 2-C-methyl-D-erythritol2-4-cyclodiphosphate in the cytosol. 2-Phospho-4-(cytidine 5'-diphospho)-2-C-methyl-D-erythritol CMP-lyase (cyclizing) (EC 4.6.1.12), encoded by BN6_RS01985.
- NADPH + H+ + 1-Hydroxy-2-methyl-2-butenyl 4-diphosphate -> H2O + NADP + Isopentenyldiphosphate in the cytosol. isopentenyl-diphosphate:NAD(P)+ oxidoreductase (EC 1.17.1.2), encoded by BN6_RS04015 and BN6_RS29260 and BN6_RS41990.

Genes: BN6_RS04015, BN6_RS29260, BN6_RS41990, BN6_RS38805, BN6_RS04735, BN6_RS08120, BN6_RS24595, BN6_RS34080, BN6_RS30755, BN6_RS01985, BN6_RS03465, BN6_RS01990